One subsystem of AGORA2 Acinetobacter baumannii AB 909 02 7, a genome-scale metabolic model of Acinetobacter baumannii AB 909 02 7, version 2.01: 36 reactions and 45 genes.

1. 3-hydroxyisobutyryl-CoA hydrolase, EC 3.1.2.4
   (S)-3-Hydroxyisobutyryl-CoA + Water → 3-hydroxy-2-methylpropanoate + Coenzyme A + proton  (cytosol)
   Genes: B766_RS0118045 or B766_RS0108055

2. 3 hydroxyisobutyrate dehydrogenase, EC 1.1.1.31
   3-hydroxy-2-methylpropanoate + Nicotinamide adenine dinucleotide → 2-methyl-3-oxopropanoate + proton + Nicotinamide adenine dinucleotide - reduced  (cytosol)
   Genes: B766_RS0108035 or (B766_RS0116635 or B766_RS0106990 or B766_RS0105250 or B766_RS0105970 or B766_RS0102825)

3. methylmalonate-semialdehyde dehydrogenase, EC 1.2.1.27
   2-methyl-3-oxopropanoate + Coenzyme A + Nicotinamide adenine dinucleotide → Carbon dioxide + Nicotinamide adenine dinucleotide - reduced + Propanoyl-CoA  (cytosol)
   Genes: B766_RS0108030 or B766_RS0117185

4. acyl-CoA dehydrogenase (Isobutiryl-CoA), EC 1.3.8.1
   2 isobutyryl-CoA(4-) + O2 → 2 2-Methylprop-2-enoyl-CoA + 2 Water  (cytosol)
   Genes: B766_RS0116630 or B766_RS0105930 or B766_RS0105985 or B766_RS0108045 or B766_RS0115030

5. 2-Methylpropanoyl-coa[c]:(acceptor) 2,3-oxidoreductase, EC 1.3.8.1, 1.3.8.7, 1.3.99.12
   Flavin adenine dinucleotide oxidized + isobutyryl-CoA(4-) ⇌ 2-Methylprop-2-enoyl-CoA + Flavin adenine dinucleotide reduced  (cytosol)
   Genes: B766_RS0118305

6. dihydroxy-acid dehydratase (2,3-dihydroxy-3-methylbutanoate), EC 4.2.1.9
   (R)-2,3-Dihydroxy-3-methylbutanoate → 3-methyl-2-oxobutanoate + Water  (cytosol)
   Genes: 1221270.3.307.peg

7. 3-methyl-2-oxobutanoate synthase, EC 2.3.3.13, 4.1.3.12
   3-Carboxy-3-hydroxy-4-methylpentanoate + Coenzyme A + proton ⇌ 3-methyl-2-oxobutanoate + Acetyl-CoA + Water  (cytosol)
   Genes: 1221270.3.870.peg

8. Valine Transaminase, EC 2.6.1.42, 2.6.1.6
   2-Oxoglutarate + L-valine ⇌ 3-methyl-2-oxobutanoate + L-glutamate  (cytosol)
   Genes: 1221270.3.496_18.peg

9. Isoleucine Transaminase, EC 2.6.1.42
   2-Oxoglutarate + L-isoleucine ⇌ 3-methyl-2-oxopentanoate + L-glutamate  (cytosol)
   Genes: 1221270.3.496_18.peg

10. 2-oxoisovalerate dehydrogenase (acylating; 3-methyl-2-oxopentanoate), EC 1.2.1.25
   3-methyl-2-oxopentanoate + Coenzyme A + Nicotinamide adenine dinucleotide → 2-methylbutanoyl-CoA(4-) + Carbon dioxide + Nicotinamide adenine dinucleotide - reduced  (cytosol)

11. (S)-2-methylbutanoyl-coa[c]:acceptor 2,3-oxidoreductase, EC 1.3.8.1, 1.3.8.7, 1.3.99.12
   2-methylbutanoyl-CoA(4-) + Flavin adenine dinucleotide oxidized ⇌ 2-methylcrotonoyl-CoA(4-) + Flavin adenine dinucleotide reduced  (cytosol)
   Genes: B766_RS0118305

12. (S)-2-methylbutanoyl-CoA:oxygen 2,3-oxidoreductase, EC 1.3.8.1
   2 2-methylbutanoyl-CoA(4-) + O2 → 2 2-methylcrotonoyl-CoA(4-) + 2 Water  (cytosol)
   Genes: (B766_RS0117395 or B766_RS0110975 or B766_RS0113385 or B766_RS0106345 or B766_RS0104100 or B766_RS0111195) or (B766_RS0116630 or B766_RS0105930 or B766_RS0115030 or B766_RS0108045 or B766_RS0105985)

13. Leucine Transaminase, EC 2.6.1.42, 2.6.1.6, 2.6.1.67
   2-Oxoglutarate + L-leucine ⇌ 4-methyl-2-oxopentanoate + L-glutamate  (cytosol)
   Genes: 1221270.3.496_18.peg

14. 2-oxoisovalerate dehydrogenase (acylating; 4-methyl-2-oxopentaoate), EC 1.2.1.25
   4-methyl-2-oxopentanoate + Coenzyme A + Nicotinamide adenine dinucleotide ⇌ Carbon dioxide + Isovaleryl-CoA + Nicotinamide adenine dinucleotide - reduced  (cytosol)

15. 3-Methylbutanoyl-CoA:(acceptor) 2,3-oxidoreductase, EC 1.3.8.4
   Flavin adenine dinucleotide oxidized + Isovaleryl-CoA ⇌ 3-methylbut-2-enoyl-CoA(4-) + Flavin adenine dinucleotide reduced  (cytosol)
   Genes: B766_RS0106060

16. Methylcrotonyl-CoA carboxylase, EC 6.4.1.4
   3-methylbut-2-enoyl-CoA(4-) + ATP + Bicarbonate ⇌ trans-3-methylglutaconyl-CoA(5-) + ADP + proton + hydrogenphosphate  (cytosol)
   Genes: B766_RS0106045 or (B766_RS0106055 and unknown gene)

17. (S)-3-Hydroxy-3-methylglutaryl-CoA hydro-lyase, EC 4.2.1.18
   Hydroxymethylglutaryl-CoA ⇌ trans-3-methylglutaconyl-CoA(5-) + Water  (cytosol)
   Genes: B766_RS0106050

18. (2R,3S)-3-methylmalate:NAD+ oxidoreductase
   D-erythro-3-Methylmalate + Nicotinamide adenine dinucleotide → 2-Oxobutanoate + Carbon dioxide + Nicotinamide adenine dinucleotide - reduced  (cytosol)
   Genes: 1221270.3.621.peg

19. (S)-2-Aceto-2-hydroxybutanoate pyruvate-lyase (carboxylating), EC 2.2.1.6
   2-Oxobutanoate + Hydroxy ethyl Thiamin diphosphate ⇌ (S)-2-Aceto-2-hydroxybutanoate + Thiamine diphosphate  (cytosol)
   Genes: 1221270.3.821_7.peg or 1221270.3.822_6.peg

20. (S)-2-Aceto-2-hydroxybutanoate isomerase, EC 1.1.1.86, 5.4.99.3
   (S)-2-Aceto-2-hydroxybutanoate ⇌ (R)-3-Hydroxy-3-methyl-2-oxopentanoate  (cytosol)
   Genes: B766_RS0104205

21. (R)-2,3-Dihydroxy-3-methylpentanoate:NADP+ oxidoreductase, EC 1.1.1.86
   (R)-2,3-Dihydroxy-3-methylpentanoate + Nicotinamide adenine dinucleotide phosphate ⇌ (R)-3-Hydroxy-3-methyl-2-oxopentanoate + proton + Nicotinamide adenine dinucleotide phosphate - reduced  (cytosol)
   Genes: B766_RS0104205

22. ketol-acid reductoisomerase (2-Acetolactate), EC 1.1.1.86
   (S)-2-Aceto-2-hydroxybutanoate + proton + Nicotinamide adenine dinucleotide phosphate - reduced ⇌ (R)-2,3-Dihydroxy-3-methylpentanoate + Nicotinamide adenine dinucleotide phosphate  (cytosol)
   Genes: 1221270.3.820.peg

23. Dihydroxy-acid dehydratase (2,3-dihydroxy-3-methylpentanoate), EC 4.2.1.9
   (R)-2,3-Dihydroxy-3-methylpentanoate → 3-methyl-2-oxopentanoate + Water  (cytosol)
   Genes: 1221270.3.307.peg

24. pyruvatethiamin diphosphate acetaldehydetransferase, EC 2.2.1.6
   proton + Pyruvate + Thiamine diphosphate → Carbon dioxide + Hydroxy ethyl Thiamin diphosphate  (cytosol)
   Genes: B766_RS0115535 or (B766_RS0104210 and B766_RS0104215) or B766_RS0100830

25. 2-Acetolactate pyruvate-lyase (carboxylating), EC 2.2.1.6
   (S)-2-Acetolactate + Thiamine diphosphate ⇌ Hydroxy ethyl Thiamin diphosphate + Pyruvate  (cytosol)
   Genes: 1221270.3.821_7.peg or 1221270.3.822_6.peg

26. Lipoamide synthase, EC 1.2.4.1
   S-Acetyldihydrolipoamide + Thiamine diphosphate → Hydroxy ethyl Thiamin diphosphate + lipoamide  (cytosol)
   Genes: B766_RS0100830

27. 3-isopropylmalate dehydrogenase (EC 1.1.1.85)
   3-Carboxy-2-hydroxy-4-methylpentanoate + Nicotinamide adenine dinucleotide ⇌ 3-Carboxy-4-methyl-2-oxopentanoate + proton + Nicotinamide adenine dinucleotide - reduced  (cytosol)
   Genes: 1221270.3.621.peg

28. 2-Oxo-4-methyl-3-carboxypentanoate decarboxylation, EC 1.1.1.85
   3-Carboxy-4-methyl-2-oxopentanoate + proton → 4-methyl-2-oxopentanoate + Carbon dioxide  (cytosol)

29. 3-isopropylmalate dehydratase, EC 4.2.1.33
   3-Carboxy-2-hydroxy-4-methylpentanoate ⇌ 2-Isopropylmaleate + Water  (cytosol)
   Genes: 1221270.3.623_16.peg or 1221270.3.624_15.peg

30. 2-isopropylmalate hydratase, EC 4.2.1.33
   2-Isopropylmaleate + Water ⇌ 3-Carboxy-3-hydroxy-4-methylpentanoate  (cytosol)
   Genes: 1221270.3.623_16.peg or 1221270.3.624_15.peg

31. ketol-acid reductoisomerase (2,3-dihydroxy-3-methylbutanoate), EC 1.1.1.86
   (R)-2,3-Dihydroxy-3-methylbutanoate + Nicotinamide adenine dinucleotide phosphate ⇌ (S)-2-Acetolactate + proton + Nicotinamide adenine dinucleotide phosphate - reduced  (cytosol)
   Genes: 1221270.3.820.peg

32. (S)-2-Acetolactate isomerase, EC 5.4.99.3, 1.1.1.86
   (S)-2-Acetolactate ⇌ 2-Oxo-3-hydroxyisovalerate  (cytosol)
   Genes: 1221270.3.820.peg

33. ketol-acid reductoisomerase (2,3-dihydroxy-3-methylbutanoate), EC 1.1.1.86
   (R)-2,3-Dihydroxy-3-methylbutanoate + Nicotinamide adenine dinucleotide phosphate ⇌ 2-Oxo-3-hydroxyisovalerate + proton + Nicotinamide adenine dinucleotide phosphate - reduced  (cytosol)
   Genes: 1221270.3.820.peg

34. 2-Methylacetyl-CoA thiolase, EC 2.3.1.16
   2-methylacetoacetyl-CoA(4-) + Coenzyme A → Acetyl-CoA + Propanoyl-CoA  (cytosol)
   Genes: B766_RS0112530 or B766_RS0102875 or B766_RS0106985 or B766_RS0118785 or B766_RS0102830

35. methylmalonate-semialdehyde dehydrogenase (malonic semialdehyde), EC 1.2.1.27
   Coenzyme A + 3-oxopropanoate + Nicotinamide adenine dinucleotide → Acetyl-CoA + Carbon dioxide + Nicotinamide adenine dinucleotide - reduced  (cytosol)
   Genes: B766_RS0108030 or B766_RS0117185

36. 3-oxoacid CoA-transferase (Succinyl-CoA: acetoacetate), EC 2.8.3.5
   Acetoacetate + Succinyl-CoA → Acetoacetyl-CoA + Succinate  (cytosol)

Genes: B766_RS0104205, B766_RS0118305, B766_RS0118045, B766_RS0108055, 1221270.3.870.peg, 1221270.3.821_7.peg, 1221270.3.822_6.peg, B766_RS0115535, B766_RS0104210, B766_RS0104215, B766_RS0100830, B766_RS0117395, B766_RS0110975, B766_RS0113385, B766_RS0106345, B766_RS0104100, B766_RS0111195, B766_RS0116630, B766_RS0105930, B766_RS0115030, B766_RS0108045, B766_RS0105985, B766_RS0106060, 1221270.3.820.peg, 1221270.3.307.peg, B766_RS0108035, B766_RS0116635, B766_RS0106990, B766_RS0105250, B766_RS0105970, B766_RS0102825, 1221270.3.496_18.peg, 1221270.3.621.peg, 1221270.3.623_16.peg, 1221270.3.624_15.peg, B766_RS0112530, B766_RS0102875, B766_RS0106985, B766_RS0118785, B766_RS0102830, B766_RS0106045, B766_RS0106055, B766_RS0106050, B766_RS0108030, B766_RS0117185

Subsystem: Valine, leucine, and isoleucine metabolism